Path2Models BMID000000141539: Arachidonic acid metabolism
Organism: Desulfurococcus kamchatkensis (strain 1221n / DSM 18924)
1 reaction and 1 gene.
The model assigns no subsystems; reactions are grouped by the KEGG pathway of their KEGG reaction, so a group may be only a fragment of its pathway. Arrows are two-way because the pipeline did not curate directions.

1. (5-Glutamyl)-peptide:amino-acid 5-glutamyltransferase (MNXR59551_i), EC 2.3.2.2
   H(+) + an L-amino acid + leukotriene C4 <-> 5-L-glutamyl amino acid + leukotriene D4  (intracellular)
   Genes: DKAM_RS00940